EMBL GEMs Bacteroides coprophilus DSM 18228 JCM 13818: Reactions with no subsystem
Organism: Bacteroides coprophilus DSM 18228 JCM 13818
9 reactions and 6 genes.

- 5-Formamido-1-(5-phospho-D-ribosyl)imidazole-4-carboxamide -> H2O + IMP in the cytosol. IMP cyclohydrolase (EC 3.5.4.10), encoded by purH [WP_008143862_1].
- Nicotinate D-ribonucleotide + Diphosphate <-> H+ + Nicotinate + 5-Phospho-alpha-D-ribose 1-diphosphate in the cytosol. Nicotinate phosphoribosyltransferase, no gene assigned.
- 3-Phospho-D-glyceroyl phosphate + ADP <-> 3-Phospho-D-glycerate + ATP in the cytosol. Phosphoglycerate kinase, encoded by I6J50_RS00845 [WP_008144570_1].
- 3-Phospho-D-glycerate <-> D-Glycerate 2-phosphate in the cytosol. Phosphoglycerate mutase (EC 5.4.2.12), encoded by gpmI [WP_008142758_1].
- L-Glutamate + Mercaptopyruvate -> 2-Oxoglutarate + L-Cysteine in the cytosol. Cysteine transaminase irreversible (EC 2.6.1.3), no gene assigned.
- LL-2,6-Diaminoheptanedioate + 2-Oxoglutarate -> L-Glutamate + H+ + H2O + 2,3,4,5-Tetrahydrodipicolinate in the cytosol. LL-diaminopimelate aminotransferase (EC 2.6.1.83), encoded by I6J50_RS02900 [WP_008144267_1].
- 0.000215957 10-Formyltetrahydrofolate + 0.497466 L-Alanine + 0.000215957 S-Adenosyl-L-methionine + 0.286451 L-Arginine + 0.233442 L-Asparagine + 0.233442 L-Aspartate + 52.4155 ATP + 0.00504062 Calcium + 0.00504062 Chloride + 0.000557809 CoA + 9.68419e-05 Co2+ + 0.129292 CTP + 0.000686609 Cu2+ + 0.0886878 L-Cysteine + 0.0253397 DATP + 0.0261638 DCTP + 0.0261638 DGTP + 0.0253397 DTTP + 0.000215957 FAD + 0.00650293 Fe2+ + 0.00756142 Fe3+ + 0.254849 L-Glutamine + 0.254849 L-Glutamate + 0.59329 Glycine + 0.208303 GTP + 47.0666 H2O + 0.0917461 L-Histidine + 0.281354 L-Isoleucine + 0.189029 Potassium + 0.436303 L-Leucine + 0.332324 L-Lysine + 0.148832 L-Methionine + 0.00840103 Magnesium + 0.000215957 5,10-Methylenetetrahydrofolate + 0.000669178 Mn2+ + 9.68419e-05 Menaquinol 8 + 0.00177318 NAD+ + 0.000432883 NADP+ + 0.179414 L-Phenylalanine + 0.214074 L-Proline + 0.000215957 Pyridoxal 5'-phosphate + 0.000215957 Riboflavin + 0.208977 L-Serine + 0.004201 Sulfate + 0.000215957 5,6,7,8-Tetrahydrofolate + 0.000215957 Thiamine diphosphate + 0.245675 L-Threonine + 0.0550478 L-Tryptophan + 0.133541 L-Tyrosine + 0.0968419 Undecaprenyl-diphospho-N-acetylmuramoyl-(N-acetylglucosamine)-L-ala-D-glu-meso-2,6-diaminopimeloyl-D-ala-D-ala + 0.139553 UTP + 0.409798 L-Valine + 0.000330231 Zinc -> 52.2462 ADP + 52.2462 H+ + 52.242 Phosphate + 0.749462 Diphosphate in the cytosol. Biomass reaction, no gene assigned.
- H+ + NADH + 2 NADP+ + Ferredoxin (reduced form 4:2) -> NAD+ + 2 NADPH + Ferredoxin (oxidized form 4:2) in the cytosol. Ferredoxin : nadp reductase, encoded by I6J50_RS02490 [WP_008144489_1].
- CoA + Pyruvate + Ferredoxin (oxidized form 4:2) <-> Acetyl-CoA + CO2 + H+ + Ferredoxin (reduced form 4:2) in the cytosol. Pyruvate synthase, encoded by nifJ [WP_008141333_1].